Caprolactam degradation in Bacillus thuringiensis HD-771
Subsystem of Path2Models BMID000000142203, a genome-scale metabolic model of Bacillus thuringiensis HD-771. It holds 1 reaction and 1 gene.
The model assigns no subsystems; reactions are grouped by the KEGG pathway of their KEGG reaction, so a group may be only a fragment of its pathway. Arrows are two-way because the pipeline did not curate directions.

- H(+) + NADH(2-) + 3-oxoadipyl-CoA(5-) <=> 3-hydroxyadipyl-CoA + NAD(+) in the intracellular. (S)-3-hydroxyacyl-CoA:NAD+ oxidoreductase (EC 1.1.1.157, 1.1.1.35), encoded by BTG_21660.